Methylglyoxal Metabolism in an organism or community that the file does not name
Subsystem of ModelinRefCondition_4r5au (SystemsBioinformatics/cbmpy), a genome-scale metabolic model of an organism or community that the file does not name. It holds 3 reactions.
The model file names no subsystems; reactions are grouped by the subsystem or pathway that their identifiers have in BiGG, VMH, KEGG or MetaCyc, so a group may be only a fragment of its pathway.

1. methylglyoxal synthase (MGSA), EC 4.2.3.3
   Dihydroxyacetone phosphate => Phosphate + Methylglyoxal  (cytosol)

2. lactoylglutathione lyase (LGTHL), EC 4.4.1.5
   Reduced glutathione + Methylglyoxal <=> (R)-S-Lactoylglutathione  (cytosol)

3. hydroxyacylglutathione hydrolase (GLYOX), EC 3.1.2.6
   H2O + (R)-S-Lactoylglutathione => H+ + Reduced glutathione + D-Lactate  (cytosol)